Methionine and cysteine metabolism in an organism or community that the file does not name
Subsystem of Skeletal Muscle ['T3(81437)'] (ACabbia/tissueModels-distance), a genome-scale metabolic model of an organism or community that the file does not name. It holds 8 reactions and 14 genes.
The model file names no subsystems; reactions are grouped by the subsystem or pathway that their identifiers have in BiGG, VMH, KEGG or MetaCyc, so a group may be only a fragment of its pathway.

1. adenosylhomocysteinase (AHC)
   S-adenosyl-L-homocysteine + H2O <=> adenosine + L-homocysteine  (cytoplasm)
   Genes: HGNC:343 or HGNC:344

2. 3-Mercaptolactate:NAD+ oxidoreductase (MCLOR)
   3-mercaptolactic acid + NAD(1-) <=> H+ + 3-mercaptopyruvate + NADH(2-)  (cytoplasm)
   Genes: HGNC:21481 or HGNC:28335 or HGNC:30866 or (HGNC:6535 and HGNC:6541) or HGNC:6535 or HGNC:6541 or HGNC:6544

3. Sulfite:oxygen oxidoreductase Sulfur metabolism EC:1.8.3.1 (r0142)
   H2O + dioxygen + hydrogensulfite => hydrogen peroxide + sulfate  (mitochondrion)
   Genes: HGNC:11460

4. L-Serine hydro-lyase (adding homocysteine) Glycine, serine and threonine metabolism EC:4.2.1.22 (r0210)
   hydrosulfide + H+ + L-serine => L-cysteine + H2O  (cytoplasm)
   Genes: HGNC:1550

5. NADPH:CoA-glutathione oxidoreductase EC:1.8.1.9 (r0027), EC 1.8.1.10
   2 L-cysteine + NADP(3-) <=> L-cystine + H+ + NADPH(4-)  (cytoplasm)
   Genes: HGNC:12437 or HGNC:18155

6. Formation of sulfocysteine (SFCYSc)
   L-cysteine + 3 H+ + sulfate <=> H2O + S-sulfo-L-cysteine  (cytoplasm)

7. RE2640 (RE2640C), EC 3.5.1.14
   N-acetyl-L-methionine + H2O <=> acetate + L-methionine  (cytoplasm)
   Genes: HGNC:177

8. RE3009 (RE3009C)
   3'-phosphonato-5'-adenylyl sulfate(4-) + thioredoxin => 2 H+ + adenosine 3',5'-bismonophosphate(4-) + hydrogensulfite + thioredoxin disulfide  (cytoplasm)
   Genes: HGNC:11455